De Novo Triacylglycerol Biosynthesis TG(a-21:0/i-24:0/i-20:0) (SMP0038731, PW039635)

Organism: Homo sapiens
Category: Metabolic

Summary:
A triglyceride (TG, triacylglycerol, TAG, or triacylglyceride) is an ester derived from glycerol and three fatty acids. Triglycerides are the main constituents of body fat in humans and other animals, as well as vegetable fat. They are also present in the blood to enable the bidirectional transference of adipose fat and blood glucose from the liver, and are a major component of human skin oils. (Wikipedia) De novo biosynthesis of triglycerides is also known as the phosphatidic acid pathway, and it is mainly associated with the liver and adipose tissue. All membrane-localized enzymes are coloured dark green in the image. First, dihydroxyacetone phosphate (or glycerone phosphate) from glycolysis is used by the cytosolic enzyme glycerol-3-phosphate dehydrogenase [NAD(+)] to synthesize sn-glycerol 3-phosphate. Second, the mitochondrial outer membrane enzyme glycerol-3-phosphate acyltransferase esterifies an acyl-group to the sn-1 position of sn-glycerol 3-phosphate to form 1-acyl-sn-glycerol 3-phosphate (lysophosphatidic acid or LPA). The next three steps are localized to the endoplasmic reticulum membrane. The enzyme 1-acyl-sn-glycerol-3-phosphate acyltransferase converts LPA into phosphatidic acid (1,2-diacyl-sn-glycerol 3-phosphate) by esterifying an acyl-group to the sn-2 position of the glycerol backbone. Next, magnesium-dependent phosphatidate phosphatase catalyzes the conversion of phosphatidic acid into diacylglycerol. Last, the enzyme diacylglycerol O-acyltransferase synthesizes triacylglycerol from diacylglycerol and a fatty acyl-CoA.

Reactions:
1. NADH + Dihydroxyacetone phosphate + Hydrogen Ion => NAD + Glycerol 3-phosphate; catalysed by Glycerol-3-phosphate dehydrogenase [NAD(+)], cytoplasmic (GPD1)
2. Anteisoheneicosanoyl-CoA + Glycerol 3-phosphate => Coenzyme A + LPA(a-21:0/0:0); catalysed by Glycerol-3-phosphate acyltransferase 1, mitochondrial (GPAM)
3. Isotetracosanoyl-CoA + LPA(a-21:0/0:0) => Coenzyme A + PA(a-21:0/i-24:0); catalysed by 1-acyl-sn-glycerol-3-phosphate acyltransferase alpha (AGPAT1)
4. Water + PA(a-21:0/i-24:0) => DG(a-21:0/i-24:0/0:0) + Phosphate; catalysed by Phosphatidate phosphatase LPIN1 (LPIN1)
5. DG(a-21:0/i-24:0/0:0) + Isoeicosanoyl-CoA => Coenzyme A + TG(a-21:0/i-24:0/i-20:0); catalysed by Diacylglycerol O-acyltransferase 1 (DGAT1)

Linked pathways:
Glycolysis via Dihydroxyacetone phosphate

Proteins:
Glycerol-3-phosphate acyltransferase 1, mitochondrial (GPAM, Q9HCL2); Glycerol-3-phosphate dehydrogenase [NAD(+)], cytoplasmic (GPD1, P21695); 1-acyl-sn-glycerol-3-phosphate acyltransferase alpha (AGPAT1, Q99943); Diacylglycerol O-acyltransferase 1 (DGAT1, O75907); Phosphatidate phosphatase LPIN1 (LPIN1, Q14693)

Metabolites:
Anteisoheneicosanoyl-CoA; Coenzyme A; DG(a-21:0/i-24:0/0:0); Dihydroxyacetone phosphate; Glycerol 3-phosphate; Hydrogen Ion; Isoeicosanoyl-CoA; Isotetracosanoyl-CoA; LPA(a-21:0/0:0); NAD; NADH; PA(a-21:0/i-24:0); Phosphate; TG(a-21:0/i-24:0/i-20:0); Water

References:
PMID 18238778, PMID 21873652, PMID 16214399, PMID 8944226, PMID 24549054, PMID 7772607, PMID 14702039, PMID 17974005